Pathway: Quorum sensing - Saccharolobus solfataricus SARC-C
KEGG pathway ssof02024
Organism: Saccharolobus solfataricus SARC-C (Prokaryotes > Archaea > Thermoproteota > Saccharolobus)
Derived from the reference map by orthology, which does not show that the pathway is active here.
Class: Cellular Processes > Cellular community - prokaryotes

Genes:
- SULC_1904: anthranilate synthase component I [K01657; EC 4.1.3.27]
- SULC_1905: aminodeoxychorismate/anthranilate synthase component II [K01658; EC 4.1.3.27]
- SULC_2398: N-acyl homoserine lactonase family protein [K13075; EC 3.1.1.81]
- SULC_0843: AMP-dependent synthetase [K01897; EC 6.2.1.3]
- SULC_1386: long-chain fatty acid--CoA ligase [K01897; EC 6.2.1.3]
- SULC_0472: ABC transporter substrate-binding protein [K02035]
- SULC_0746: ABC transporter substrate-binding protein [K02035]
- SULC_0821: ABC transporter substrate-binding protein [K02035]
- SULC_0831: ABC transporter substrate-binding protein [K02035]
- SULC_2259: peptide ABC transporter substrate-binding protein [K02035]
- SULC_0422: ABC transporter permease [K02033]
- SULC_0745: ABC transporter permease [K02033]
- SULC_0825: ABC transporter permease [K02033]
- SULC_0836: ABC transporter permease [K02033]
- SULC_2260: ABC transporter permease [K02033]
- SULC_2269: ABC transporter permease [K02033]
- SULC_0421: ABC transporter permease [K02034]
- SULC_0473: ABC transporter permease [K02034]
- SULC_0744: ABC transporter permease [K02034]
- SULC_0824: ABC transporter permease [K02034]
- SULC_0837: ABC transporter permease [K02034]
- SULC_2261: ABC transporter permease [K02034]
- SULC_2268: ABC transporter permease [K02034]
- SULC_0420: ABC transporter ATP-binding protein [K02031]
- SULC_0474: ABC transporter ATP-binding protein [K02031]
- SULC_0743: ABC transporter ATP-binding protein [K02031]
- SULC_0823: ABC transporter ATP-binding protein [K02031]
- SULC_2262: ABC transporter ATP-binding protein [K02031]
- SULC_2267: ABC transporter ATP-binding protein [K02031]
- SULC_0419: ABC transporter ATP-binding protein [K02032]
- SULC_0475: ABC transporter ATP-binding protein [K02032]
- SULC_0742: ABC transporter ATP-binding protein [K02032]
- SULC_0822: ABC transporter ATP-binding protein [K02032]
- SULC_2263: ABC transporter ATP-binding protein [K02032]
- secY (SULC_1780): preprotein translocase subunit SecY [K03076]
- ftsY (SULC_1363): signal recognition particle-docking protein FtsY [K03110]
- SULC_1981: signal recognition particle protein [K03106; EC 3.6.5.4]
